E. coli iJR904 (bioasp/meneco-pp): Exchange and demand reactions
Organism: an organism or community that the file does not name
81 reactions.

Boundary reactions, cytosol, leaves the system: 4-hydroxy-5-methyl-3(2H)-furanone; Oxamate.

Boundary reactions, extraorganism, both ways: 1,4-alpha-D-glucan; 2',3'-Cyclic AMP; 2',3'-Cyclic GMP; 2',3'-Cyclic UMP; 2,3-diaminopropionate; 3 CMP C9H12N3O8P; Guanosine 3 phosphate C10H12N5O8P; 3-hydroxycinnamic acid; 3-(3-hydroxy-phenyl)propionate; 5-Dehydro-D-gluconate; L-alanine-D-glutamate-meso-2,6-diaminoheptanedioate-D-alanine; L-alanine-D-glutamate-meso-2,6-diaminoheptanedioate; N-Acetyl-D-galactosamine 1-phosphate; N-Acetyl-D-glucosamine 1-phosphate; N-Acetylmuramate; 4-Amino-4-deoxy-L-arabinose modified core oligosaccharide lipid A; O-Acetyl-L-serine; Silver; Agmatine; ala-B; N-Acetyl-D-glucosamine(anhydrous)N-Acetylmuramic acid; Aerobactin minus Fe3; ascb-L; Core oligosaccharide lipid A; Cu+; Hydrogen cyanide; cys-D; Decanoate (n-C10:0); DCMP C9H12N3O7P; DGMP C10H12N5O7P; DIMP C10H12N4O7P; (enterobacterial common antigen)x4 core oligosaccharide lipid A; Fe(III)dicitrate; Ferric 2,3-dihydroxybenzoylserine; fe3hox-un; fecrm-un; Generic ferrioxamine-Fe-III; feoxam-un; Fructoselysine; D-Glucose 1-phosphate; Sn-Glycero-3-phosphocholine; Sn-Glycero-3-phosphoethanolamine; Glycerophosphoglycerol; Sn-Glycero-3-phospho-1-inositol; Glycerophosphoserine; gal-bD; D-Glucosamine 6-phosphate; GDP C10H12N5O11P2; D-Glucuronate 1-phosphate; D-Glyceraldehyde; Glycerol 2-phosphate; (R)-Glycerate; GMP C10H12N5O8P; Hepta-acylated core oligosaccharide lipid A (E. coli); Hepta-acylated KDO(2)-lipid (A); Hexadecenoate (n-C16:1); Hexanoate (n-C6:0); KDO(2)-lipid IV(A); KDO(2)-lipid (A); Cold adapted KDO(2)-lipid (A); Maltopentaose; Maltotetraose; 2(alpha-D-Mannosyl)-D-glycerate; S-Methyl-L-methionine; (O16 antigen)x4 core oligosaccharide lipid A; Superoxide anion; Octanoate (n-C8:0); Phenylacetaldehyde; L-Prolinylglycine; pser-L; Alpha-D-Ribose 5-phosphate; Sulfur dioxide; tartr-L; L-Threonine O-3-phosphate; Tungstate; UDP-N-acetyl-D-galactosamine; UDPglucose; UDPgalactose; xylu-L.